Inositol phosphate metabolism - Campylobacter jejuni subsp. jejuni NCTC 11168-BN148
KEGG pathway cjb00562
Organism: Campylobacter jejuni subsp. jejuni NCTC 11168-BN148 (Prokaryotes > Bacteria > Campylobacterota > Campylobacter)
Genes are placed on KEGG's reference pathway by orthology. The organism may not use every step.
Class: Metabolism > Carbohydrate metabolism

[Reactions]
1D-myo-Inositol 3-phosphate => myo-Inositol. 1D-myo-Inositol 3-phosphate + H2O <=> myo-Inositol + Orthophosphate (R01187, EC 3.1.3.25). Catalysed by myo-inositol-1(or 4)-monophosphatase: BN148_0128c.
Inositol 1-phosphate => myo-Inositol. Inositol 1-phosphate + H2O <=> myo-Inositol + Orthophosphate (R01185, EC 3.1.3.25). Catalysed by myo-inositol-1(or 4)-monophosphatase: BN148_0128c.
Glycerone phosphate => D-Glyceraldehyde 3-phosphate. D-Glyceraldehyde 3-phosphate <=> Glycerone phosphate (R01015, EC 5.3.1.1). Catalysed by triosephosphate isomerase (TIM): tpiA (BN148_1401c).
myo-Inositol 4-phosphate => myo-Inositol. myo-Inositol 4-phosphate + H2O <=> myo-Inositol + Orthophosphate (R01186, EC 3.1.3.25). Catalysed by myo-inositol-1(or 4)-monophosphatase: BN148_0128c.
